Cardiolipin Biosynthesis CL(20:5(5Z,8Z,11Z,14Z,17Z)/20:2(11Z,14Z)/16:0/18:2(9Z,12Z)) (SMP0247187)

Organism: Homo sapiens
Category: Metabolite Pathway / Metabolic

Summary
Cardiolipin (CL) is an important component of the inner mitochondrial membrane where it constitutes about 20% of the total lipid composition. It is essential for the optimal function of numerous enzymes that are involved in mitochondrial energy metabolism (Wikipedia). Cardiolipin biosynthesis occurs mainly in the mitochondria, but there also exists an alternative synthesis route for CDP-diacylglycerol that takes place in the endoplasmic reticulum. This second route may supplement this pathway. All membrane-localized enzymes are coloured dark green in the image. First, dihydroxyacetone phosphate (or glycerone phosphate) from glycolysis is used by the cytosolic enzyme glycerol-3-phosphate dehydrogenase [NAD(+)] to synthesize sn-glycerol 3-phosphate. Second, the mitochondrial outer membrane enzyme glycerol-3-phosphate acyltransferase esterifies an acyl-group to the sn-1 position of sn-glycerol 3-phosphate to form 1-acyl-sn-glycerol 3-phosphate (lysophosphatidic acid or LPA). Third, the enzyme 1-acyl-sn-glycerol-3-phosphate acyltransferase converts LPA into phosphatidic acid (PA or 1,2-diacyl-sn-glycerol 3-phosphate) by esterifying an acyl-group to the sn-2 position of the glycerol backbone. PA is then transferred to the inner mitochondrial membrane to continue cardiolipin synthesis. Fourth, magnesium-dependent phosphatidate cytidylyltransferase catalyzes the conversion of PA into CDP-diacylglycerol. Fifth, CDP-diacylglycerol--glycerol-3-phosphate 3-phosphatidyltransferase synthesizes phosphatidylglycerophosphate (PGP). Sixth, phosphatidylglycerophosphatase and protein-tyrosine phosphatase dephosphorylates PGP to form phosphatidylglycerol (PG). Last, cardiolipin synthase catalyzes the synthesis of cardiolipin by transferring a phosphatidyl group from a second CDP-diacylglycerol to PG. It requires a divalent metal cation cofactor.

Reactions among these elements
1. Dihydroxyacetone phosphate + NADH => Glycerol 3-phosphate + NAD; catalysed by Glycerol-3-phosphate dehydrogenase [NAD(+)], cytoplasmic (GPD1)
2. Eicosapentaenoyl-CoA + Glycerol 3-phosphate => Coenzyme A + LysoPA(20:5(5Z,8Z,11Z,14Z,17Z)/0:0); catalysed by Glycerol-3-phosphate acyltransferase (GPAM)

Proteins
Glycerol-3-phosphate dehydrogenase [NAD(+)], cytoplasmic (GPD1, P21695); 1-Acyl-sn-glycerol-3-phosphate acyltransferase epsilon (AGPAT5, Q9NUQ2); Phosphatidate cytidylyltransferase 2 (CDS2, O95674); CDP-diacylglycerol--glycerol-3-phosphate 3-phosphatidyltransferase, mitochondrial (PGS1, Q32NB8); Phosphatidylglycerophosphatase and protein-tyrosine phosphatase 1 (PTPMT1, Q8WUK0); Cardiolipin synthase (CRLS1, Q9UJA2); Glycerol-3-phosphate acyltransferase

Genes in the diagram
GPAM

Metabolites
CDP-DG(16:0/18:2(9Z,12Z)); Coenzyme A; Cytidine monophosphate; Cytidine triphosphate; Dihydroxyacetone phosphate; Eicosadienoyl-CoA; Eicosapentaenoyl-CoA; Glycerol 3-phosphate; Hydrogen Ion; LysoPA(20:5(5Z,8Z,11Z,14Z,17Z)/0:0); NAD; NADH; PA(20:5(5Z,8Z,11Z,14Z,17Z)/20:2(11Z,14Z)); PG(16:0/16:0); Phosphate; Pyrophosphate; Water

References
PMID 16678169, PMID 21173190, PMID 22409430, PMID 16460752, PMID 24549054, PMID 7772607, PMID 14702039, PMID 17974005